Carotenoid metabolism in Arabidopsis thaliana
Subsystem of Model Exported from COBRA Toolbox (emilpaulitz/PCM), a genome-scale metabolic model of Arabidopsis thaliana. It holds 34 reactions and 14 genes.

1. geranylgeranyl-diphosphate:geranylgeranyl-diphosphate geranylgeranyltransferase (prephytoene-diphosphate-forming); 2.5.2.32 (R02065), EC 2.5.1.32, 2.5.1.148
   2 Geranylgeranyl_diphosphate <=> Diphosphate, Pyrophosphate + Prephytoene diphosphate  (chloroplast)
   Genes: lcl_AYRZ02000002.1_prot_PHT90847.1_1894

2. prephytoene diphosphate:geranylgeranyl-diphosphate geranylgeranyltransferase; 2.5.2.32 (R04218), EC 2.5.1.32
   Prephytoene diphosphate <=> Diphosphate, Pyrophosphate + 15-cis-Phytoene  (chloroplast)
   Genes: PSY

3. 15-cis-phytoene:plastoquinone oxidoreductase (R09652), EC 1.3.5.5
   15-cis-Phytoene + 2 Plastoquinone-9 => 2 Plastoquinol-9 + 9,15,9'-tricis-zeta-Carotene  (chloroplast)
   Genes: lcl_AYRZ02000003.1_prot_PHT88882.1_3761

4. 9,15,9'-tricis-zeta-carotene cis-trans-isomerase (R09655), EC 5.2.1.12
   9,15,9'-tricis-zeta-Carotene <=> 9,9'-dicis-zeta-Carotene  (chloroplast)
   Genes: Z-ISO

5. 9,9'-dicis-zeta-carotene:quinone oxidoreductase (R09656), EC 1.3.5.6
   Quinone + 9,9'-dicis-zeta-Carotene <=> Hydroquinone + 7,9,9'-tricis-Neurosporene  (chloroplast)
   Genes: T459_22248 or lcl_AYRZ02000008.1_prot_PHT74971.1_1153

6. 7,9,9'-tricis-neurosporene:quinone oxidoreductase (R09658), EC 1.3.5.6
   Quinone + 7,9,9'-tricis-Neurosporene <=> Hydroquinone + 7,9,7',9'-tetracis-Lycopene  (chloroplast)
   Genes: T459_22248 or lcl_AYRZ02000008.1_prot_PHT74971.1_1153

7. 15-cis-phytoene:plastoquinone oxidoreductase (R09653), EC 1.3.5.5
   15-cis-Phytoene + Plastoquinone-9 => Plastoquinol-9 + 15,9'-dicis-Phytofluene  (chloroplast)
   Genes: lcl_AYRZ02000003.1_prot_PHT88882.1_3761

8. 15,9'-dicis-phytofluene:plastoquinone oxidoreductase (R09654), EC 1.3.5.5
   Plastoquinone-9 + 15,9'-dicis-Phytofluene => Plastoquinol-9 + 9,15,9'-tricis-zeta-Carotene  (chloroplast)
   Genes: lcl_AYRZ02000003.1_prot_PHT88882.1_3761

9. prephytoene diphosphate:geranylgeranyl-diphosphate geranylgeranyltransferase; 2.5.2.32 (R07270), EC 2.5.1.32
   Prephytoene diphosphate => Diphosphate, Pyrophosphate + all-trans-Phytoene  (chloroplast)
   Genes: T459_11384 or lcl_AYRZ02000002.1_prot_PHT90847.1_1894

10. 15-cis-phytoene:plastoquinone oxidoreductase (R04786), EC 1.3.5.5
   NAD+ + all-trans-Phytoene => NADH + H+, proton + all-trans-Phytofluene  (chloroplast)
   Genes: lcl_AYRZ02000003.1_prot_PHT88882.1_3761

11. zeta-Carotene, hydrogen-donor:oxygen oxidoreductase (R04798), EC 1.3.5.6, 1.3.99.30
   NADH + O2, oxygen + H+, proton + all-trans-zeta-Carotene => 2 H2O, water + NAD+ + all-trans-Neurosporene  (chloroplast)
   Genes: lcl_AYRZ02000008.1_prot_PHT74971.1_1153

12. alpha-carotene,reduced ferredoxin [iron-sulfur] cluster:oxygen 3-oxidoreductase (R07530), EC 1.14.15.24
   O2, oxygen + 2 H+, proton + 2 Reduced ferredoxin + alpha-Carotene <=> H2O, water + 2 Oxidized ferredoxin + Zeinoxanthin  (chloroplast)
   Genes: lcl_AYRZ02000003.1_prot_PHT87364.1_2243 or lcl_AYRZ02000006.1_prot_PHT78526.1_952

13. echinenone,reduced ferredoxin [iron-sulfur] cluster:oxygen 3-oxidoreductase (R07561), EC 1.14.15.24
   O2, oxygen + 2 H+, proton + 2 Reduced ferredoxin + Echinenone <=> H2O, water + 2 Oxidized ferredoxin + 3'-Hydroxyechinenone  (chloroplast)
   Genes: lcl_AYRZ02000003.1_prot_PHT87364.1_2243 or lcl_AYRZ02000006.1_prot_PHT78526.1_952

14. echinenone,reduced ferredoxin [iron-sulfur] cluster:oxygen 3-oxidoreductase (R07562), EC 1.14.15.24
   O2, oxygen + 2 H+, proton + 2 Reduced ferredoxin + Echinenone <=> H2O, water + 2 Oxidized ferredoxin + 3-Hydroxyechinenone  (chloroplast)
   Genes: lcl_AYRZ02000003.1_prot_PHT87364.1_2243 or lcl_AYRZ02000006.1_prot_PHT78526.1_952

15. 3'-hydroxyechinenone,reduced ferredoxin [iron-sulfur] cluster:oxygen 3-oxidoreductase (R07569), EC 1.14.15.24
   O2, oxygen + 2 H+, proton + 2 Reduced ferredoxin + 3'-Hydroxyechinenone <=> H2O, water + 2 Oxidized ferredoxin + Adonixanthin  (chloroplast)
   Genes: lcl_AYRZ02000003.1_prot_PHT87364.1_2243 or lcl_AYRZ02000006.1_prot_PHT78526.1_952

16. 3-hydroxyechinenone,reduced ferredoxin [iron-sulfur] cluster:oxygen 3-oxidoreductase (R07570), EC 1.14.15.24
   O2, oxygen + 2 H+, proton + 2 Reduced ferredoxin + 3-Hydroxyechinenone <=> H2O, water + 2 Oxidized ferredoxin + Adonixanthin  (chloroplast)
   Genes: lcl_AYRZ02000003.1_prot_PHT87364.1_2243 or lcl_AYRZ02000006.1_prot_PHT78526.1_952

17. alpha-carotene,[reduced NADPH---hemoprotein reductase]:oxygen oxidoreductase (3-hydroxylating) (R07850), EC 1.14.14.158
   O2, oxygen + H+, proton + [Reduced NADPH---hemoprotein reductase] + alpha-Carotene <=> H2O, water + [Oxidized NADPH---hemoprotein reductase] + alpha-Cryptoxanthin  (chloroplast)

18. alpha-cryptoxanthin,reduced ferredoxin [iron-sulfur] cluster:oxygen 3-oxidoreductase (R07851), EC 1.14.15.24
   O2, oxygen + 2 H+, proton + 2 Reduced ferredoxin + alpha-Cryptoxanthin <=> H2O, water + 2 Oxidized ferredoxin + Lutein  (chloroplast)
   Genes: lcl_AYRZ02000003.1_prot_PHT87364.1_2243 or lcl_AYRZ02000006.1_prot_PHT78526.1_952

19. rxn04770 (R06961)
   O2, oxygen + 2 alpha-Zeacarotene <=> 2 H2O, water + 2 delta-Carotene  (chloroplast)
   Note: GPR unknown but connects the carotenoid metabolism

20. carotenoid beta-end group lyase (decyclizing); 5.5.1.19 (R06962)
   delta-Carotene => alpha-Carotene  (chloroplast)
   Genes: T459_18053 or lcl_AYRZ02000005.1_prot_PHT80580.1_34 or lcl_AYRZ02000010.1_prot_PHT71462.1_1964

21. carotenoid psi-end group lyase (decyclizing); 5.5.1.18 (R07840)
   delta-Carotene <=> epsilon-Carotene  (chloroplast)
   Genes: LUT2

22. cytochrome P-450 reductase (R08551), EC 1.6.2.4
   NADPH + [Oxidized NADPH---hemoprotein reductase] <=> NADP+ + [Reduced NADPH---hemoprotein reductase]  (chloroplast)
   Note: Probably in the ER; noother way to reduce this compound was found

23. Neurosporene, hydrogen-donor:oxygen oxidoreductase (R04800), EC 1.3.5.6, 1.3.99.30
   NADH + O2, oxygen + H+, proton + all-trans-Neurosporene => 2 H2O, water + NAD+ + Lycopene  (chloroplast)
   Genes: lcl_AYRZ02000008.1_prot_PHT74971.1_1153

24. carotenoid beta-end group lyase (decyclizing) (R05341), EC 5.5.1.19
   Lycopene => gamma-carotene  (chloroplast)
   Genes: T459_18053 or lcl_AYRZ02000005.1_prot_PHT80580.1_34 or lcl_AYRZ02000010.1_prot_PHT71462.1_1964

25. carotenoid beta-end group lyase (decyclizing) (R03824), EC 5.5.1.19
   gamma-carotene => beta-Carotene  (chloroplast)
   Genes: T459_18053 or lcl_AYRZ02000005.1_prot_PHT80580.1_34 or lcl_AYRZ02000010.1_prot_PHT71462.1_1964

26. beta-carotene,reduced ferredoxin [iron-sulfur] cluster:oxygen 3-oxidoreductase (R07558), EC 1.14.15.24
   O2, oxygen + 2 H+, proton + 2 Reduced ferredoxin + beta-Carotene => H2O, water + 2 Oxidized ferredoxin + beta-Cryptoxanthin  (chloroplast)
   Genes: lcl_AYRZ02000003.1_prot_PHT87364.1_2243 or lcl_AYRZ02000006.1_prot_PHT78526.1_952

27. beta-cryptoxanthin,reduced ferredoxin [iron-sulfur] cluster:oxygen 3-oxidoreductase (R07559), EC 1.14.15.24
   O2, oxygen + 2 H+, proton + 2 Reduced ferredoxin + beta-Cryptoxanthin => H2O, water + 2 Oxidized ferredoxin + Zeaxanthin  (chloroplast)
   Genes: lcl_AYRZ02000003.1_prot_PHT87364.1_2243 or lcl_AYRZ02000006.1_prot_PHT78526.1_952

28. zeaxanthin,NADH:oxygen oxidoreductase (R06946), EC 1.14.15.21
   O2, oxygen + 2 H+, proton + 2 Reduced ferredoxin + Zeaxanthin => H2O, water + 2 Oxidized ferredoxin + Antheraxanthin  (chloroplast)

29. zeaxanthin,NADH:oxygen oxidoreductase (R10070), EC 1.14.15.21
   2 O2, oxygen + 4 H+, proton + 4 Reduced ferredoxin + Zeaxanthin => 2 H2O, water + 4 Oxidized ferredoxin + Violaxanthin  (chloroplast)

30. beta-carotene,reduced ferredoxin [iron-sulfur] cluster:oxygen 3-oxidoreductase (R09747), EC 1.14.15.24
   2 O2, oxygen + 4 H+, proton + 4 Reduced ferredoxin + beta-Carotene => 2 H2O, water + 4 Oxidized ferredoxin + Zeaxanthin  (chloroplast)
   Genes: lcl_AYRZ02000003.1_prot_PHT87364.1_2243 or lcl_AYRZ02000006.1_prot_PHT78526.1_952

31. carotenoid psi-end group lyase (decyclizing); 5.5.1.18 (R06960)
   all-trans-Neurosporene <=> alpha-Zeacarotene  (chloroplast)
   Genes: LUT2

32. carotenoid beta-end group lyase (decyclizing); 5.5.1.19 (R04801)
   all-trans-Neurosporene <=> beta-Zeacarotene  (chloroplast)
   Genes: LYC

33. carotenoid beta-end group lyase (decyclizing); 5.5.1.19 (R07856)
   beta-Zeacarotene <=> 7,8-Dihydro-beta-carotene  (chloroplast)
   Genes: LYC

34. 15-cis-phytoene:acceptor oxidoreductase (R04787), EC 1.3.5.5, 1.3.99.30
   NAD+ + all-trans-Phytofluene => NADH + H+, proton + all-trans-zeta-Carotene  (chloroplast)
   Genes: lcl_AYRZ02000003.1_prot_PHT88882.1_3761